Pathway: Peptidoglycan biosynthesis - Brucella abortus S19
KEGG pathway bmc00550
Organism: Brucella abortus S19 (Prokaryotes > Bacteria > Alphaproteobacteria > Brucella)
The steps and any description are KEGG's general ones. This genome's genes are matched to them by orthology.
Class: Metabolism > Glycan biosynthesis and metabolism

[Reactions]
  UDP-N-acetyl-alpha-D-glucosamine => UDP-N-acetyl-3-(1-carboxyvinyl)-D-glucosamine. Phosphoenolpyruvate + UDP-N-acetyl-alpha-D-glucosamine <=> UDP-N-acetyl-3-(1-carboxyvinyl)-D-glucosamine + Orthophosphate (R00660, EC 2.5.1.7). Catalysed by UDP-N-acetylglucosamine 1-carboxyvinyltransferase: BAbS19_I02620.
  UDP-N-acetyl-3-(1-carboxyvinyl)-D-glucosamine => UDP-N-acetylmuramate. UDP-N-acetylmuramate + NAD+ <=> UDP-N-acetyl-3-(1-carboxyvinyl)-D-glucosamine + NADH + H+ (R03191, EC 1.3.1.98). Catalysed by UDP-N-acetylmuramate dehydrogenase: BAbS19_I13540.
  UDP-N-acetylmuramate => UDP-N-acetylmuramoyl-L-alanine. ATP + UDP-N-acetylmuramate + L-Alanine <=> ADP + Orthophosphate + UDP-N-acetylmuramoyl-L-alanine (R03193, EC 6.3.2.8). Catalysed by UDP-N-acetylmuramate--alanine ligase: BAbS19_I13550.
  UDP-N-acetylmuramoyl-L-alanine => UDP-N-acetylmuramoyl-L-alanyl-D-glutamate. ATP + UDP-N-acetylmuramoyl-L-alanine + D-Glutamate <=> ADP + Orthophosphate + UDP-N-acetylmuramoyl-L-alanyl-D-glutamate (R02783, EC 6.3.2.9). Catalysed by UDP-N-acetylmuramoylalanine--D-glutamate ligase: BAbS19_I13580.
  UDP-N-acetylmuramoyl-L-alanyl-gamma-D-glutamyl-L-lysine + D-Alanyl-D-alanine => UDPMurNAc(oyl-L-Ala-D-gamma-Glu-L-Lys-D-Ala-D-Ala). ATP + UDP-N-acetylmuramoyl-L-alanyl-gamma-D-glutamyl-L-lysine + D-Alanyl-D-alanine <=> ADP + Orthophosphate + UDPMurNAc(oyl-L-Ala-D-gamma-Glu-L-Lys-D-Ala-D-Ala) (R04573, EC 6.3.2.10). Catalysed by UDP-N-acetylmuramoyl-tripeptide--D-alanyl-D-alanine ligase: BAbS19_I13600.
  UDPMurNAc(oyl-L-Ala-D-gamma-Glu-L-Lys-D-Ala-D-Ala) + di-trans,poly-cis-Undecaprenyl phosphate => MurAc(oyl-L-Ala-D-gamma-Glu-L-Lys-D-Ala-D-Ala)-diphospho-undecaprenol. UDPMurNAc(oyl-L-Ala-D-gamma-Glu-L-Lys-D-Ala-D-Ala) + di-trans,poly-cis-Undecaprenyl phosphate <=> UMP + MurAc(oyl-L-Ala-D-gamma-Glu-L-Lys-D-Ala-D-Ala)-diphospho-undecaprenol (R05629, EC 2.7.8.13). Catalysed by phospho-N-acetylmuramoyl-pentapeptide-transferase: BAbS19_I13590.
  MurAc(oyl-L-Ala-D-gamma-Glu-L-Lys-D-Ala-D-Ala)-diphospho-undecaprenol => Undecaprenyl-diphospho-N-acetylmuramoyl-(N-acetylglucosamine)-L-alanyl-gamma-D-glutamyl-L-lysyl-D-alanyl-D-alanine. MurAc(oyl-L-Ala-D-gamma-Glu-L-Lys-D-Ala-D-Ala)-diphospho-undecaprenol + UDP-N-acetyl-alpha-D-glucosamine <=> Undecaprenyl-diphospho-N-acetylmuramoyl-(N-acetylglucosamine)-L-alanyl-gamma-D-glutamyl-L-lysyl-D-alanyl-D-alanine + UDP (R05662, EC 2.4.1.227). Catalysed by UDP-N-acetylglucosamine--N-acetylmuramyl-(pentapeptide) pyrophosphoryl-undecaprenol N-acetylglucosamine transferase: BAbS19_I13560.
  UDP-N-acetylmuramoyl-L-alanyl-D-glutamate => UDP-N-acetylmuramoyl-L-alanyl-gamma-D-glutamyl-meso-2,6-diaminopimelate. ATP + UDP-N-acetylmuramoyl-L-alanyl-D-glutamate + meso-2,6-Diaminoheptanedioate <=> ADP + Orthophosphate + UDP-N-acetylmuramoyl-L-alanyl-gamma-D-glutamyl-meso-2,6-diaminopimelate (R02788, EC 6.3.2.13). Catalysed by UDP-N-acetylmuramoyl-L-alanyl-D-glutamate--2,6-diaminopimelate ligase: BAbS19_I13610.
  UDP-N-acetylmuramoyl-L-alanyl-gamma-D-glutamyl-meso-2,6-diaminopimelate + D-Alanyl-D-alanine => UDP-N-acetylmuramoyl-L-alanyl-D-glutamyl-6-carboxy-L-lysyl-D-alanyl-D-alanine. ATP + UDP-N-acetylmuramoyl-L-alanyl-gamma-D-glutamyl-meso-2,6-diaminopimelate + D-Alanyl-D-alanine <=> ADP + Orthophosphate + UDP-N-acetylmuramoyl-L-alanyl-D-glutamyl-6-carboxy-L-lysyl-D-alanyl-D-alanine (R04617, EC 6.3.2.10). Catalysed by UDP-N-acetylmuramoyl-tripeptide--D-alanyl-D-alanine ligase: BAbS19_I13600.
  UDP-N-acetylmuramoyl-L-alanyl-D-glutamyl-6-carboxy-L-lysyl-D-alanyl-D-alanine + di-trans,poly-cis-Undecaprenyl phosphate => Undecaprenyl-diphospho-N-acetylmuramoyl-L-alanyl-D-glutamyl-meso-2,6-diaminopimeloyl-D-alanyl-D-alanine. UDP-N-acetylmuramoyl-L-alanyl-D-glutamyl-6-carboxy-L-lysyl-D-alanyl-D-alanine + di-trans,poly-cis-Undecaprenyl phosphate <=> UMP + Undecaprenyl-diphospho-N-acetylmuramoyl-L-alanyl-D-glutamyl-meso-2,6-diaminopimeloyl-D-alanyl-D-alanine (R05630, EC 2.7.8.13). Catalysed by phospho-N-acetylmuramoyl-pentapeptide-transferase: BAbS19_I13590.
  Undecaprenyl-diphospho-N-acetylmuramoyl-L-alanyl-D-glutamyl-meso-2,6-diaminopimeloyl-D-alanyl-D-alanine => Undecaprenyl-diphospho-N-acetylmuramoyl-(N-acetylglucosamine)-L-alanyl-D-glutamyl-meso-2,6-diaminopimeloyl-D-alanyl-D-alanine. Undecaprenyl-diphospho-N-acetylmuramoyl-L-alanyl-D-glutamyl-meso-2,6-diaminopimeloyl-D-alanyl-D-alanine + UDP-N-acetyl-alpha-D-glucosamine <=> Undecaprenyl-diphospho-N-acetylmuramoyl-(N-acetylglucosamine)-L-alanyl-D-glutamyl-meso-2,6-diaminopimeloyl-D-alanyl-D-alanine + UDP (R05032, EC 2.4.1.227). Catalysed by UDP-N-acetylglucosamine--N-acetylmuramyl-(pentapeptide) pyrophosphoryl-undecaprenol N-acetylglucosamine transferase: BAbS19_I13560.
  UDP-N-acetyl-3-(1-carboxyvinyl)-D-glucosamine => UDP-N-acetylmuramate. UDP-N-acetylmuramate + NADP+ <=> UDP-N-acetyl-3-(1-carboxyvinyl)-D-glucosamine + NADPH + H+ (R03192, EC 1.3.1.98). Catalysed by UDP-N-acetylmuramate dehydrogenase: BAbS19_I13540.
  D-Alanine <=> D-Alanyl-D-alanine. ATP + 2 D-Alanine <=> ADP + Orthophosphate + D-Alanyl-D-alanine (R01150, EC 6.3.2.4). Catalysed by D-alanine-D-alanine ligase: BAbS19_I12040, BAbS19_I13530.
  trans,trans-Farnesyl diphosphate => di-trans,poly-cis-Undecaprenyl diphosphate. trans,trans-Farnesyl diphosphate + 8 Isopentenyl diphosphate <=> di-trans,poly-cis-Undecaprenyl diphosphate + 8 Diphosphate (R06447, EC 2.5.1.31). Catalysed by undecaprenyl diphosphate synthase: BAbS19_I10970.
  di-trans,poly-cis-Undecaprenyl diphosphate => di-trans,poly-cis-Undecaprenyl phosphate. di-trans,poly-cis-Undecaprenyl diphosphate + H2O <=> di-trans,poly-cis-Undecaprenyl phosphate + Orthophosphate (R05627, EC 3.6.1.27). Catalysed by undecaprenyl-diphosphatase: BAbS19_II09300.

[Other genes on the map]
  BAbS19_I16690: Glycosyl transferase, family 51 [K03814; EC 2.4.99.28]
  BAbS19_I01090: penicillin-binding protein, 1A family [K05366; EC 2.4.99.28, 3.4.16.4]
  BAbS19_I05680: Glycosyl transferase [K05366; EC 2.4.99.28, 3.4.16.4]
  BAbS19_I08720: Glycosyl transferase, family 51 [K05366; EC 2.4.99.28, 3.4.16.4]
  BAbS19_I13570: Cell cycle protein [K03588; EC 2.4.99.28]
  BAbS19_I13620: penicillin-binding protein [K03587; EC 3.4.16.4]
  BAbS19_I09370: D-alanyl-D-alanine carboxypeptidase 1, S11 family [K07258; EC 3.4.16.4]
  BAbS19_I11110: D-alanyl-D-alanine carboxypeptidase 1, S11 family [K07258; EC 3.4.16.4]
